Pathway: Glycerophospholipid metabolism - Enterococcus faecium ATCC 8459 = NRRL B-2354
KEGG pathway efm00564
Organism: Enterococcus faecium ATCC 8459 = NRRL B-2354 (Prokaryotes > Bacteria > Bacilli > Enterococcus)
Derived from the reference map by orthology, which does not show that the pathway is active here.
Class: Metabolism > Lipid metabolism

[Reactions]
- Phosphatidate => CDP-diacylglycerol. CTP + Phosphatidate <=> Diphosphate + CDP-diacylglycerol (R01799, EC 2.7.7.41). Catalysed by phosphatidate cytidylyltransferase: M7W_1192.
- 1,2-Diacyl-sn-glycerol => Phosphatidate. ATP + 1,2-Diacyl-sn-glycerol <=> ADP + Phosphatidate (R02240, EC 2.7.1.107). Catalysed by diacylglycerol kinase (ATP): M7W_1264.
- sn-Glycero-3-phosphocholine => sn-Glycerol 3-phosphate + Choline. sn-Glycero-3-phosphocholine + H2O <=> Choline + sn-Glycerol 3-phosphate (R01030, EC 3.1.4.46). Catalysed by glycerophosphoryl diester phosphodiesterase: M7W_1149, M7W_2184.
- sn-Glycerol 3-phosphate <=> Glycerone phosphate. sn-Glycerol 3-phosphate + NAD+ <=> Glycerone phosphate + NADH + H+ (R00842, EC 1.1.1.94). Catalysed by glycerol-3-phosphate dehydrogenase (NAD(P)+): M7W_2263, M7W_990.
- 1-Acyl-sn-glycerol 3-phosphate => Phosphatidate. Phosphatidate + CoA <=> 1-Acyl-sn-glycerol 3-phosphate + Acyl-CoA (R02241, EC 2.3.1.51). Catalysed by 1-acyl-sn-glycerol-3-phosphate acyltransferase: M7W_2448.
- sn-Glycerol 3-phosphate <=> Glycerone phosphate. sn-Glycerol 3-phosphate + NADP+ <=> Glycerone phosphate + NADPH + H+ (R00844, EC 1.1.1.94). Catalysed by glycerol-3-phosphate dehydrogenase (NAD(P)+): M7W_2263, M7W_990.
- sn-Glycerol 3-phosphate <=> Glycerone phosphate. sn-Glycerol 3-phosphate + Oxygen <=> Glycerone phosphate + Hydrogen peroxide (R00846, EC 1.1.3.21). Catalysed by alpha-glycerophosphate oxidase: M7W_554.
- sn-Glycerol 3-phosphate => 1-Acyl-sn-glycerol 3-phosphate. Acyl phosphate + sn-Glycerol 3-phosphate <=> 1-Acyl-sn-glycerol 3-phosphate + Orthophosphate (R12241, EC 2.3.1.275). Catalysed by acyl phosphate:glycerol-3-phosphate acyltransferase: M7W_1651.
- sn-Glycero-3-phosphoethanolamine => Ethanolamine + sn-Glycerol 3-phosphate. sn-Glycero-3-phosphoethanolamine + H2O <=> Ethanolamine + sn-Glycerol 3-phosphate (R01470, EC 3.1.4.46). Catalysed by glycerophosphoryl diester phosphodiesterase: M7W_1149, M7W_2184.
- CDP-diacylglycerol => Phosphatidylglycerophosphate. CDP-diacylglycerol + sn-Glycerol 3-phosphate <=> CMP + Phosphatidylglycerophosphate (R01801, EC 2.7.8.5). Catalysed by CDP-diacylglycerol---glycerol-3-phosphate 3-phosphatidyltransferase: M7W_2603.
- Phosphatidylglycerophosphate => Phosphatidylglycerol. Phosphatidylglycerophosphate + H2O <=> Phosphatidylglycerol + Orthophosphate (R02029, EC 3.1.3.27). Catalysed by phosphatidylglycerophosphatase: M7W_1454.
- CDP-diacylglycerol + Phosphatidylglycerol => Cardiolipin. Phosphatidylglycerol + CDP-diacylglycerol <=> Cardiolipin + CMP (R02030, EC 2.7.8.41). Catalysed by cardiolipin synthase (CMP-forming): M7W_557.
- Phosphatidylglycerol => Cardiolipin. 2 Phosphatidylglycerol <=> Cardiolipin + Glycerol (R07390, EC 2.7.8.-). Catalysed by cardiolipin synthase A/B: M7W_1574, M7W_975.
